Cardiolipin Biosynthesis CL(8:0/a-17:0/i-17:0/21:0) (SMP0365941)

Organism: Homo sapiens
Category: Metabolite Pathway / Metabolic

Reactions among these elements
1. Dihydroxyacetone phosphate + NADH => Glycerol 3-phosphate + NAD; catalysed by Glycerol-3-phosphate dehydrogenase [NAD(+)], cytoplasmic (GPD1)
2. Octanoyl-CoA + Glycerol 3-phosphate => Coenzyme A + LysoPA(8:0/0:0); catalysed by Glycerol-3-phosphate acyltransferase (GPAM)
3. LysoPA(8:0/0:0) + Anteisoheptadecanoyl-CoA => Coenzyme A + PA(8:0/a-17:0); catalysed by 1-Acyl-sn-glycerol-3-phosphate acyltransferase epsilon

Proteins
Glycerol-3-phosphate dehydrogenase [NAD(+)], cytoplasmic (GPD1, P21695); 1-Acyl-sn-glycerol-3-phosphate acyltransferase epsilon (AGPAT5, Q9NUQ2); Phosphatidate cytidylyltransferase 2 (CDS2, O95674); CDP-diacylglycerol--glycerol-3-phosphate 3-phosphatidyltransferase, mitochondrial (PGS1, Q32NB8); Phosphatidylglycerophosphatase and protein-tyrosine phosphatase 1 (PTPMT1, Q8WUK0); Cardiolipin synthase (CRLS1, Q9UJA2); Glycerol-3-phosphate acyltransferase

Genes in the diagram
GPAM

Metabolites
Anteisoheptadecanoyl-CoA; Coenzyme A; Cytidine monophosphate; Cytidine triphosphate; Dihydroxyacetone phosphate; Glycerol 3-phosphate; Hydrogen Ion; LysoPA(8:0/0:0); NAD; NADH; Octanoyl-CoA; PA(8:0/a-17:0); PG(16:0/16:0); Phosphate; Pyrophosphate; Water

Summary
Cardiolipin (CL) is an important component of the inner mitochondrial membrane where it constitutes about 20% of the total lipid composition. It is essential for the optimal function of numerous enzymes that are involved in mitochondrial energy metabolism (Wikipedia). Cardiolipin biosynthesis occurs mainly in the mitochondria, but there also exists an alternative synthesis route for CDP-diacylglycerol that takes place in the endoplasmic reticulum. This second route may supplement this pathway. All membrane-localized enzymes are coloured dark green in the image. First, dihydroxyacetone phosphate (or glycerone phosphate) from glycolysis is used by the cytosolic enzyme glycerol-3-phosphate dehydrogenase [NAD(+)] to synthesize sn-glycerol 3-phosphate. Second, the mitochondrial outer membrane enzyme glycerol-3-phosphate acyltransferase esterifies an acyl-group to the sn-1 position of sn-glycerol 3-phosphate to form 1-acyl-sn-glycerol 3-phosphate (lysophosphatidic acid or LPA). Third, the enzyme 1-acyl-sn-glycerol-3-phosphate acyltransferase converts LPA into phosphatidic acid (PA or 1,2-diacyl-sn-glycerol 3-phosphate) by esterifying an acyl-group to the sn-2 position of the glycerol backbone. PA is then transferred to the inner mitochondrial membrane to continue cardiolipin synthesis. Fourth, magnesium-dependent phosphatidate cytidylyltransferase catalyzes the conversion of PA into CDP-diacylglycerol. Fifth, CDP-diacylglycerol--glycerol-3-phosphate 3-phosphatidyltransferase synthesizes phosphatidylglycerophosphate (PGP). Sixth, phosphatidylglycerophosphatase and protein-tyrosine phosphatase dephosphorylates PGP to form phosphatidylglycerol (PG). Last, cardiolipin synthase catalyzes the synthesis of cardiolipin by transferring a phosphatidyl group from a second CDP-diacylglycerol to PG. It requires a divalent metal cation cofactor.

References
PMID 16678169, PMID 21173190, PMID 22409430, PMID 18238778, PMID 16460752, PMID 24549054, PMID 7772607, PMID 14702039, PMID 17974005